One subsystem of blankName (saracardoso/Metabolic_Models), a genome-scale metabolic model of Homo sapiens: 21 reactions and 45 genes.

- ATP + CoA + propanoate -> AMP + PPi + propanoyl-CoA in the cytosol. MAR00153 (EC 6.2.1.17, 6.2.1.1, 3.1.2.2), encoded by ACSS3 or ACSS2 or ACSS1. PMID 11013297, 11013297, 10843999, 11150295, 1924964, 2009071, 7341659. Closed in the default model.
- AMP + H+ + propanoyl-CoA -> CoA + propinol adenylate in the cytosol. MAR04331 (EC 6.2.1.17, 6.2.1.1), encoded by ACSS3 or ACSS2 or ACSS1. PMID 10843999, 1924964, 2009071, 2884217, 7341659. Closed in the default model.
- H2O + OAA + propanoyl-CoA -> 2-methylcitrate + CoA + H+ in the cytosol. MAR08078, no gene assigned.
- 2-oxobutyrate + CoA + NAD+ -> CO2 + NADH + propanoyl-CoA in the mitochondria. MAR03800 (EC 1.2.7.2), encoded by BCKDHB and DLD and DBT and BCKDHA. PMID 2649080, 283398, 3718468, 9381974.
- FAD + propanoyl-CoA -> acrylyl-CoA + FADH2 in the mitochondria. MAR03212 (EC 1.3.99.3), encoded by ACAD10 or ACADM or ACADS or ACAD8 or ACAD9 or ACADSB or ACAD11. Closed in the default model.
- AMP + PPi + propanoyl-CoA -> ATP + CoA + propanoate in the mitochondria. MAR03797 (EC 6.2.1.17), encoded by ACSS3 or ACSS2 or ACSS1. PMID 10843999, 11150295, 1924964, 2009071, 7341659. Closed in the default model.
- ATP + H+ + propanoate -> PPi + propinol adenylate in the mitochondria. MAR04460 (EC 6.2.1.1, 6.2.1.17), encoded by ACSS3 or ACSS2 or ACSS1. PMID 10843999, 1924964, 2009071, 2884217, 7341659. Closed in the default model.
- 2 propanoyl-CoA <-> CoA + 2-Methyl-3-Oxo-Valeryl Coenzyme A in the mitochondria. Formation of 2-Methyl-3-Oxo-Valeryl Coa (EC 2.3.1.9), encoded by ACAT1.
- H2O + 2-Methyl-3-Oxo-Valeryl Coenzyme A -> CoA + H+ + 2-Methyl-3-Oxo-Valerate in the mitochondria. Formation of 2-Methyl-3-Oxo-Valerate, no gene assigned.
- H+ + malonyl-CoA -> acetyl-CoA + CO2 in the cytosol. MAR04105 (EC 4.1.1.9), encoded by MLYCD. PMID 101148, 10455107, 15003260, 4180063, 4731972, 5578610, 9869665. Closed in the default model.
- H+ + malonyl-CoA -> acetyl-CoA + CO2 in the mitochondria. MAR04106 (EC 4.1.1.9), encoded by MLYCD. PMID 101148, 10455107, 15003260, 4180063, 4731972, 5578610, 9869665. Closed in the default model.
- H+ + malonyl-CoA -> acetyl-CoA + CO2 in the peroxisome. MAR04107 (EC 4.1.1.9), encoded by MLYCD. PMID 101148, 10455107, 15003260, 4180063, 4731972, 5578610, 9869665. Closed in the default model.
- ATP + H+ + propanoate -> PPi + propinol adenylate in the cytosol. MAR04459 (EC 6.2.1.1, 6.2.1.17), encoded by ACSS3 or ACSS2 or ACSS1. PMID 10843999, 1924964, 2009071, 2884217, 7341659. Closed in the default model.
- acetoacetate + H+ -> acetone + CO2 in the mitochondria. MAR04464 (EC 4.1.1.4), no gene assigned. PMID 4076528, 4624981, 963888.
- 3-hydroxypropionyl-CoA + H2O -> CoA + H+ + hydracrylate in the mitochondria. MAR04741 (EC 3.1.2.4), encoded by HIBCH. PMID 10989434, 8188708, 8824301.
- hydracrylate + NAD+ -> 3-oxopropanoate + H+ + NADH in the mitochondria. MAR04497 (EC 1.1.1.59), encoded by DHCR24. PMID 13672942.
- 3-oxopropanoate + CoA + NAD+ -> acetyl-CoA + CO2 + NADH in the mitochondria. MAR04282 (EC 1.2.1.18, 1.2.1.27), encoded by ALDH6A1. PMID 10989432, 1527093, 2768248, 4285894.
- 2 H+ + malonyl-CoA + NADPH -> H2O + NADP+ + 3-oxopropionyl-CoA in the mitochondria. MAR09803, no gene assigned. Closed in the default model.
- 3-hydroxypropionyl-CoA + NADP+ -> H+ + NADPH + 3-oxopropionyl-CoA in the mitochondria. MAR09804 (EC 1.1.1.-), encoded by HSD17B14 or HSD3B7 or DHRS2 or HTATIP2 or RDH10 or MDH1B or RDH12 or CBR4 or CTBP1 or RDH13 or BDH2 or HSD11B1L or SDR9C7 or SDR16C5 or HSD11B2 or SDR42E2 or SDR42E1 or WWOX or AKR1C1 or ADH5 or AKR1B10 or HSD17B11 or AKR1C4 or HSD17B8 or AKR1B15 or RDH14. Closed in the default model.
- ATP + CoA + propanoate -> ADP + Pi + propanoyl-CoA in the cytosol. Acetate Coenzyme A Ligase (ADP-Forming) (EC 6.2.1.13), encoded by ACSS2. PMID 10843999. Closed in the default model.
- H+ + NADH + 2-Methyl-3-Oxo-Valerate <-> NAD+ + 2-Methyl-3-Hydroxy-Valerate in the cytosol. Formation of 2-Methyl-3-Hydroxy-Valerate, no gene assigned.

Genes: ACSS3, ACSS2, ACSS1, ACAD10, ACADM, ACADS, ACAD8, ACAD9, ACADSB, ACAD11, BCKDHB, DLD, DBT, BCKDHA, MLYCD, ALDH6A1, DHCR24, HIBCH, HSD17B14, HSD3B7, DHRS2, HTATIP2, RDH10, MDH1B, RDH12, CBR4, CTBP1, RDH13, BDH2, HSD11B1L, SDR9C7, SDR16C5, HSD11B2, SDR42E2, SDR42E1, WWOX, AKR1C1, ADH5, AKR1B10, HSD17B11, AKR1C4, HSD17B8, AKR1B15, RDH14, ACAT1

Subsystem: Propanoate metabolism